One subsystem of ModelinRefCondition_asn_L_c (bgoli/cbmpy-dev), a genome-scale metabolic model of an organism or community that the file does not name: 6 reactions.
The model file names no subsystems; reactions are grouped by the subsystem or pathway that their identifiers have in BiGG, VMH, KEGG or MetaCyc, so a group may be only a fragment of its pathway.

- ATP + Adenosine 5'-phosphosulfate => ADP + H+ + 3'-Phosphoadenylyl sulfate in the cytosol. adenylyl-sulfate kinase (EC 2.7.1.25), no gene assigned.
- 3'-Phosphoadenylyl sulfate + Reduced thioredoxin => 2 H+ + Adenosine 3',5'-bisphosphate + Sulfite + Oxidized thioredoxin in the cytosol. phosphoadenylyl-sulfate reductase (thioredoxin) (EC 1.8.4.8), no gene assigned.
- H2O + Adenosine 3',5'-bisphosphate => Phosphate + AMP in the cytosol. 3',5'-bisphosphate nucleotidase (EC 3.1.3.7, 3.1.3.97), no gene assigned.
- Cys-Gly + H2O => Glycine + L-Cysteine in the cytosol. Alanyl aminopeptidase (cys-gly) (EC 3.4.11.1, 3.4.11.2, 3.4.11.23), no gene assigned.
- 2-Oxoglutarate + L-Cysteine <=> L-Glutamate + Mercaptopyruvate in the cytosol. cysteine transaminase (EC 2.6.1.1, 2.6.1.3), no gene assigned.
- O-Acetyl-L-serine + Hydrogen sulfide => H+ + Acetate + L-Cysteine in the cytosol. cysteine synthase (EC 2.5.1.47, 2.5.1.65), no gene assigned.

Subsystem: Cysteine Metabolism